One subsystem of AGORA2 Staphylococcus aureus M0964, a genome-scale metabolic model of Staphylococcus aureus M0964, version 2.01: 6 reactions and 5 genes.

1. Dimethylallyltranstransferase, EC 2.5.1.1
   Dimethylallyl diphosphate + Isopentenyl diphosphate → Geranyl diphosphate + Diphosphate  (cytosol)
   Genes: unknown gene and WUM_RS11425 and unknown genes

2. Geranyltranstransferase, EC 2.5.1.10
   Geranyl diphosphate + Isopentenyl diphosphate → Farnesyl diphosphate + Diphosphate  (cytosol)
   Genes: WUM_RS11425 and unknown genes

3. farnesyl-diphosphate:farnesyl-diphosphate farnesyltransferase (4,4-diapophytoene forming)
   2 Farnesyl diphosphate → Dehydrosqualene + 2 Diphosphate  (cytosol)
   Genes: WUM_RS16605

4. Farnesyltranstransferase, EC 2.5.1.29
   Farnesyl diphosphate + Isopentenyl diphosphate → 2-trans,6-trans,10-trans-geranylgeranyl diphosphate(3-) + Diphosphate  (cytosol)
   Genes: WUM_RS10865 or WUM_RS10875

5. Farnesyltranstransferase (Trans, Trans, Cis-Geranylgeranyl Diphosphate-Generating), EC 2.5.1.-
   Farnesyl diphosphate + Isopentenyl diphosphate → Diphosphate + trans,trans,cis-Geranylgeranyl diphosphate  (cytosol)
   Genes: WUM_RS09840

6. (R)-Mevalonate:NADP+ Oxidoreductase (Coa Acylating), EC 1.1.1.34
   Coenzyme A + (R)-mevalonate + 2 Nicotinamide adenine dinucleotide phosphate ⇌ 2 proton + Hydroxymethylglutaryl-CoA + 2 Nicotinamide adenine dinucleotide phosphate - reduced  (cytosol)

Genes: WUM_RS11425, WUM_RS16605, WUM_RS10865, WUM_RS10875, WUM_RS09840

Subsystem: Cholesterol metabolism